Pathway: Fatty acid metabolism - Monoglobus pectinilyticus
KEGG pathway mpec01212
Organism: Monoglobus pectinilyticus (Prokaryotes > Bacteria > Clostridia > Monoglobus)
Genes are placed on KEGG's reference pathway by orthology. The organism may not use every step.
Only part of this genome's gene assignments is listed here.
Class: Pathway map

Fatty acid biosynthesis, elongation (module M00083, complete in this genome)
1) Acetyl-[acyl-carrier protein] + Malonyl-[acyl-carrier protein] => Acetoacetyl-[acp]. Acetyl-[acyl-carrier protein] + Malonyl-[acyl-carrier protein] <=> Acetoacetyl-[acp] + CO2 + Acyl-carrier protein (R04355, EC 2.3.1.179). Catalysed by 3-oxoacyl-[acyl-carrier-protein] synthase II: B9O19_01861.
2) Acetoacetyl-[acp] => (3R)-3-Hydroxybutanoyl-[acyl-carrier protein]. (3R)-3-Hydroxybutanoyl-[acyl-carrier protein] + NADP+ <=> Acetoacetyl-[acp] + NADPH + H+ (R04533, EC 1.1.1.100). Catalysed by 3-oxoacyl-[acyl-carrier protein] reductase: B9O19_00946, B9O19_01859.
3) (3R)-3-Hydroxybutanoyl-[acyl-carrier protein] => But-2-enoyl-[acyl-carrier protein]. (3R)-3-Hydroxybutanoyl-[acyl-carrier protein] <=> But-2-enoyl-[acyl-carrier protein] + H2O (R04428, EC 4.2.1.59). Catalysed by 3-hydroxyacyl-[acyl-carrier-protein] dehydratase: B9O19_01098.
4) But-2-enoyl-[acyl-carrier protein] => Butyryl-[acp]. Butyryl-[acp] + NAD+ <=> But-2-enoyl-[acyl-carrier protein] + NADH + H+ (R04429, EC 1.3.1.9). Catalysed by enoyl-[acyl-carrier protein] reductase II: B9O19_01857.
5) Butyryl-[acp] + Malonyl-[acyl-carrier protein] => 3-Oxohexanoyl-[acp]. Butyryl-[acp] + Malonyl-[acyl-carrier protein] <=> 3-Oxohexanoyl-[acp] + CO2 + Acyl-carrier protein (R04952, EC 2.3.1.179). Catalysed by 3-oxoacyl-[acyl-carrier-protein] synthase II: B9O19_01861.
6) 3-Oxohexanoyl-[acp] => (3R)-3-Hydroxyhexanoyl-[acyl-carrier protein]. (3R)-3-Hydroxyhexanoyl-[acyl-carrier protein] + NADP+ <=> 3-Oxohexanoyl-[acp] + NADPH + H+ (R04953, EC 1.1.1.100). Catalysed by 3-oxoacyl-[acyl-carrier protein] reductase: B9O19_00946, B9O19_01859.
7) (3R)-3-Hydroxyhexanoyl-[acyl-carrier protein] => trans-Hex-2-enoyl-[acp]. (3R)-3-Hydroxyhexanoyl-[acyl-carrier protein] <=> trans-Hex-2-enoyl-[acp] + H2O (R04954, EC 4.2.1.59). Catalysed by 3-hydroxyacyl-[acyl-carrier-protein] dehydratase: B9O19_01098.
8) trans-Hex-2-enoyl-[acp] => Hexanoyl-[acp]. Hexanoyl-[acp] + NAD+ <=> trans-Hex-2-enoyl-[acp] + NADH + H+ (R04955, EC 1.3.1.9). Catalysed by enoyl-[acyl-carrier protein] reductase II: B9O19_01857.
9) Hexanoyl-[acp] + Malonyl-[acyl-carrier protein] => 3-Oxooctanoyl-[acp]. Hexanoyl-[acp] + Malonyl-[acyl-carrier protein] <=> 3-Oxooctanoyl-[acp] + CO2 + Acyl-carrier protein (R04957, EC 2.3.1.179). Catalysed by 3-oxoacyl-[acyl-carrier-protein] synthase II: B9O19_01861.
10) 3-Oxooctanoyl-[acp] => (3R)-3-Hydroxyoctanoyl-[acyl-carrier protein]. (3R)-3-Hydroxyoctanoyl-[acyl-carrier protein] + NADP+ <=> 3-Oxooctanoyl-[acp] + NADPH + H+ (R04536, EC 1.1.1.100). Catalysed by 3-oxoacyl-[acyl-carrier protein] reductase: B9O19_00946, B9O19_01859.
11) (3R)-3-Hydroxyoctanoyl-[acyl-carrier protein] => trans-Oct-2-enoyl-[acp]. (3R)-3-Hydroxyoctanoyl-[acyl-carrier protein] <=> trans-Oct-2-enoyl-[acp] + H2O (R04537, EC 4.2.1.59). Catalysed by 3-hydroxyacyl-[acyl-carrier-protein] dehydratase: B9O19_01098.
12) trans-Oct-2-enoyl-[acp] => Octanoyl-[acp]. Octanoyl-[acp] + NAD+ <=> trans-Oct-2-enoyl-[acp] + NADH + H+ (R04958, EC 1.3.1.9). Catalysed by enoyl-[acyl-carrier protein] reductase II: B9O19_01857.
13) Octanoyl-[acp] + Malonyl-[acyl-carrier protein] => 3-Oxodecanoyl-[acp]. Octanoyl-[acp] + Malonyl-[acyl-carrier protein] <=> 3-Oxodecanoyl-[acp] + CO2 + Acyl-carrier protein (R04960, EC 2.3.1.179). Catalysed by 3-oxoacyl-[acyl-carrier-protein] synthase II: B9O19_01861.
14) 3-Oxodecanoyl-[acp] => (3R)-3-Hydroxydecanoyl-[acyl-carrier protein]. (3R)-3-Hydroxydecanoyl-[acyl-carrier protein] + NADP+ <=> 3-Oxodecanoyl-[acp] + NADPH (R04534, EC 1.1.1.100). Catalysed by 3-oxoacyl-[acyl-carrier protein] reductase: B9O19_00946, B9O19_01859.
15) (3R)-3-Hydroxydecanoyl-[acyl-carrier protein] => trans-Dec-2-enoyl-[acp]. (3R)-3-Hydroxydecanoyl-[acyl-carrier protein] <=> trans-Dec-2-enoyl-[acp] + H2O (R04535, EC 4.2.1.59). Catalysed by 3-hydroxyacyl-[acyl-carrier-protein] dehydratase: B9O19_01098.
16) trans-Dec-2-enoyl-[acp] => Decanoyl-[acp]. Decanoyl-[acp] + NAD+ <=> trans-Dec-2-enoyl-[acp] + NADH + H+ (R04961, EC 1.3.1.9). Catalysed by enoyl-[acyl-carrier protein] reductase II: B9O19_01857.
17) Decanoyl-[acp] + Malonyl-[acyl-carrier protein] => 3-Oxododecanoyl-[acp]. Decanoyl-[acp] + Malonyl-[acyl-carrier protein] <=> 3-Oxododecanoyl-[acp] + CO2 + Acyl-carrier protein (R04963, EC 2.3.1.179). Catalysed by 3-oxoacyl-[acyl-carrier-protein] synthase II: B9O19_01861.
18) 3-Oxododecanoyl-[acp] => (3R)-3-Hydroxydodecanoyl-[acyl-carrier protein]. (3R)-3-Hydroxydodecanoyl-[acyl-carrier protein] + NADP+ <=> 3-Oxododecanoyl-[acp] + NADPH + H+ (R04964, EC 1.1.1.100). Catalysed by 3-oxoacyl-[acyl-carrier protein] reductase: B9O19_00946, B9O19_01859.
19) (3R)-3-Hydroxydodecanoyl-[acyl-carrier protein] => trans-Dodec-2-enoyl-[acp]. (3R)-3-Hydroxydodecanoyl-[acyl-carrier protein] <=> trans-Dodec-2-enoyl-[acp] + H2O (R04965, EC 4.2.1.59). Catalysed by 3-hydroxyacyl-[acyl-carrier-protein] dehydratase: B9O19_01098.
20) trans-Dodec-2-enoyl-[acp] => Dodecanoyl-[acyl-carrier protein]. Dodecanoyl-[acyl-carrier protein] + NAD+ <=> trans-Dodec-2-enoyl-[acp] + NADH + H+ (R04724, EC 1.3.1.9). Catalysed by enoyl-[acyl-carrier protein] reductase II: B9O19_01857.
21) Dodecanoyl-[acyl-carrier protein] + Malonyl-[acyl-carrier protein] => 3-Oxotetradecanoyl-[acp]. Dodecanoyl-[acyl-carrier protein] + Malonyl-[acyl-carrier protein] <=> 3-Oxotetradecanoyl-[acp] + CO2 + Acyl-carrier protein (R04726, EC 2.3.1.179). Catalysed by 3-oxoacyl-[acyl-carrier-protein] synthase II: B9O19_01861.
22) 3-Oxotetradecanoyl-[acp] => (3R)-3-Hydroxytetradecanoyl-[acyl-carrier protein]. (3R)-3-Hydroxytetradecanoyl-[acyl-carrier protein] + NADP+ <=> 3-Oxotetradecanoyl-[acp] + NADPH + H+ (R04566, EC 1.1.1.100). Catalysed by 3-oxoacyl-[acyl-carrier protein] reductase: B9O19_00946, B9O19_01859.
23) (3R)-3-Hydroxytetradecanoyl-[acyl-carrier protein] => trans-Tetradec-2-enoyl-[acp]. (3R)-3-Hydroxytetradecanoyl-[acyl-carrier protein] <=> trans-Tetradec-2-enoyl-[acp] + H2O (R04568, EC 4.2.1.59). Catalysed by 3-hydroxyacyl-[acyl-carrier-protein] dehydratase: B9O19_01098.
24) trans-Tetradec-2-enoyl-[acp] => Tetradecanoyl-[acp]. Tetradecanoyl-[acp] + NAD+ <=> trans-Tetradec-2-enoyl-[acp] + NADH + H+ (R04966, EC 1.3.1.9). Catalysed by enoyl-[acyl-carrier protein] reductase II: B9O19_01857.
25) Tetradecanoyl-[acp] + Malonyl-[acyl-carrier protein] => 3-Oxohexadecanoyl-[acp]. Tetradecanoyl-[acp] + Malonyl-[acyl-carrier protein] <=> 3-Oxohexadecanoyl-[acp] + CO2 + Acyl-carrier protein (R04968, EC 2.3.1.179). Catalysed by 3-oxoacyl-[acyl-carrier-protein] synthase II: B9O19_01861.
26) 3-Oxohexadecanoyl-[acp] => (3R)-3-Hydroxypalmitoyl-[acyl-carrier protein]. (3R)-3-Hydroxypalmitoyl-[acyl-carrier protein] + NADP+ <=> 3-Oxohexadecanoyl-[acp] + NADPH + H+ (R04543, EC 1.1.1.100). Catalysed by 3-oxoacyl-[acyl-carrier protein] reductase: B9O19_00946, B9O19_01859.
27) (3R)-3-Hydroxypalmitoyl-[acyl-carrier protein] => trans-Hexadec-2-enoyl-[acp]. (3R)-3-Hydroxypalmitoyl-[acyl-carrier protein] <=> trans-Hexadec-2-enoyl-[acp] + H2O (R04544, EC 4.2.1.59). Catalysed by 3-hydroxyacyl-[acyl-carrier-protein] dehydratase: B9O19_01098.
28) trans-Hexadec-2-enoyl-[acp] => Hexadecanoyl-[acp]. Hexadecanoyl-[acp] + NAD+ <=> trans-Hexadec-2-enoyl-[acp] + NADH + H+ (R04969, EC 1.3.1.9). Catalysed by enoyl-[acyl-carrier protein] reductase II: B9O19_01857.

Fatty acid biosynthesis, initiation (module M00082, partly present)
1) Acetyl-CoA => Malonyl-CoA. Reaction R00742.
2) Malonyl-CoA => Malonyl-[acyl-carrier protein]. Malonyl-CoA + Acyl-carrier protein <=> CoA + Malonyl-[acyl-carrier protein] (R01626, EC 2.3.1.39). Catalysed by [acyl-carrier-protein] S-malonyltransferase: B9O19_01858.
3) From the substrate of step 1: Acetyl-CoA => Acetyl-[acyl-carrier protein]. Reaction R01624.
4) Acetyl-[acyl-carrier protein] + Malonyl-[acyl-carrier protein] => Acetoacetyl-[acp]. Reaction R04355 (B9O19_01861), as in step 1 of module M00083.
  Alternative to steps 3-4: Acetyl-CoA + Malonyl-[acyl-carrier protein] => Acetoacetyl-[acp]. Acetyl-CoA + Malonyl-[acyl-carrier protein] <=> Acetoacetyl-[acp] + CoA + CO2 (R10707, EC 2.3.1.180). Catalysed by 3-oxoacyl-[acyl-carrier-protein] synthase III: B9O19_01856.

Further reactions
  Hexadecanoyl-[acp] => 3-Oxostearoyl-[acp]. Hexadecanoyl-[acp] + Malonyl-[acyl-carrier protein] <=> 3-Oxostearoyl-[acp] + Acyl-carrier protein + CO2 (R07762, EC 2.3.1.179). Catalysed by 3-oxoacyl-[acyl-carrier-protein] synthase II: B9O19_01861.
  3-Oxostearoyl-[acp] => (3R)-3-Hydroxyoctadecanoyl-[acyl-carrier protein]. 3-Oxostearoyl-[acp] + NADPH + H+ <=> (3R)-3-Hydroxyoctadecanoyl-[acyl-carrier protein] + NADP+ (R07763, EC 1.1.1.100). Catalysed by 3-oxoacyl-[acyl-carrier protein] reductase: B9O19_00946, B9O19_01859.
  (3R)-3-Hydroxyoctadecanoyl-[acyl-carrier protein] => (2E)-Octadecenoyl-[acp]. (3R)-3-Hydroxyoctadecanoyl-[acyl-carrier protein] <=> (2E)-Octadecenoyl-[acp] + H2O (R07764, EC 2.3.1.-, 4.2.1.-). Catalysed by 3-hydroxyacyl-[acyl-carrier-protein] dehydratase: B9O19_01098.
  (2E)-Octadecenoyl-[acp] => Octadecanoyl-[acyl-carrier protein]. (2E)-Octadecenoyl-[acp] + NADH + H+ <=> Octadecanoyl-[acyl-carrier protein] + NAD+ (R07765, EC 1.3.1.9). Catalysed by enoyl-[acyl-carrier protein] reductase II: B9O19_01857.

Modules complete in this genome
  Fatty acid biosynthesis, elongation (M00083)
